Lipopolysaccharide biosynthesis in Streptococcus intermedius F0395
Subsystem of AGORA2 Streptococcus intermedius F0395, a genome-scale metabolic model of Streptococcus intermedius F0395, version 2.01. It holds 3 reactions and 4 genes.

- glucosyl-galactosyl-glucosyl-inner core oligosaccharide lipid A + UDPglucose -> glucosyl-glucosyl-galactosyl-glucosyl-inner core oligosaccharide lipid A + H+ + UDP in the cytosol. glucosyltransferase III (LPS core synthesis) (EC 2.4.1.-), encoded by HMPREF9682_RS00075.
- CTP + 3-Deoxy-D-manno-2-octulosonate -> CMP-3-deoxy-D-manno-octulosonate + Diphosphate in the cytosol. 3-deoxy-manno-octulosonate cytidylyltransferase (EC 2.7.7.38), encoded by HMPREF9682_RS06850 or WP_003070759.1.
- dTDP-4-dehydro-6-deoxy-L-mannose(2-) + H+ + NADPH <-> dTDP-L-rhamnose + NADP+ in the cytosol. dTDP-4-dehydrorhamnose reductase, reversible (EC 1.1.1.133), encoded by HMPREF9682_RS01415 or HMPREF9682_RS01415.

Genes: HMPREF9682_RS00075, HMPREF9682_RS06850, WP_003070759.1, HMPREF9682_RS01415